One subsystem of KBase model GCF_000009145.1, a genome-scale metabolic model of Nitrosomonas europaea ATCC 19718: 6 reactions and 5 genes.
The model file names no subsystems; reactions are grouped by the subsystem or pathway that their identifiers have in BiGG, VMH, KEGG or MetaCyc, so a group may be only a fragment of its pathway.

- ATP + Toxopyrimidine ⇌ ADP + H+ + 4-Amino-5-phosphomethyl-2-methylpyrimidine in the cytosol. ATP:4-amino-5-hydroxymethyl-2-methylpyrimidine 5-phosphotransferase (EC 2.7.1.49), encoded by ALW85_RS07460.
- ATP + H+ + 4-Amino-5-phosphomethyl-2-methylpyrimidine ⇌ ADP + 4-Amino-2-methyl-5-diphosphomethylpyrimidine in the cytosol. ATP:4-amino-2-methyl-5-phosphomethylpyrimidine phosphotransferase (EC 2.7.4.7), encoded by ALW85_RS07460.
- 4-Methyl-5--2-phosphoethyl-thiazole + 4-Amino-2-methyl-5-diphosphomethylpyrimidine ⇌ PPi + Thiamine phosphate in the cytosol. 2-methyl-4-amino-5-hydroxymethylpyrimidine-diphosphate:4-methyl-5-(2-phosphoethyl)-thiazole 2-methyl-4-aminopyridine-5-methenyltransferase (EC 2.5.1.3), encoded by ALW85_RS07455.
- ATP + H+ + Thiamine phosphate ⇌ ADP + TPP in the cytosol. ATP:thiamin-phosphate phosphotransferase (EC 2.7.4.16), encoded by ALW85_RS13345.
- Glycine → 3 H+ + Iminoglycine in the cytosol. glycine oxidase (EC 1.4.3.19), encoded by ALW85_RS03405.
- Pyruvate + H+ + Glyceraldehyde3-phosphate → CO2 + 1-deoxy-D-xylulose5-phosphate in the cytosol. 1-Deoxy-D-xylulose-5-phosphate pyruvate-lyase (carboxylating) (EC 2.2.1.7), encoded by ALW85_RS06030.

Genes: ALW85_RS07455, ALW85_RS07460, ALW85_RS03405, ALW85_RS06030, ALW85_RS13345

Subsystem: Thiamine metabolism